Methanobrevibacter smithii ATCC 35061 (vivarium-collective/Rebekahs_Rotation_Project): Glycolysis/gluconeogenesis
Organism: Methanobrevibacter smithii ATCC 35061
12 reactions and 8 genes.

1. Acetyl Coenzyme A Synthetase (ACS), EC 6.2.1.1
   acetate + ATP + CoA -> Acetyl-CoA + AMP + Diphosphate  (cytoplasm)

2. alcohol dehydrogenase (ethanol, NADP) (ALCD2y), EC 1.1.1.2, 1.1.1.71
   ethanol + NADP+ <-> acetaldehyde + H+ + NADPH  (cytoplasm)

3. Enolase (ENO), EC 4.2.1.11
   D-Glycerate 2-phosphate <-> H2O + Phosphoenolpyruvate  (cytoplasm)
   Genes: 420247.6.peg.1406

4. Fructose-Bisphosphate Aldolase (FBA), EC 4.1.2.13
   D-Fructose 1,6-bisphosphate <-> Dihydroxyacetone phosphate + Glyceraldehyde 3-phosphate  (cytoplasm)

5. Triose-Phosphate Isomerase (TPI), EC 5.3.1.1
   Dihydroxyacetone phosphate <-> Glyceraldehyde 3-phosphate  (cytoplasm)
   Genes: 420247.6.peg.897

6. Glyceraldehyde-3-Phosphate Dehydrogenase (GAPD), EC 1.2.1.12, 1.2.1.59
   Glyceraldehyde 3-phosphate + NAD+ + phosphate <-> 3-Phospho-D-glyceroyl phosphate + H+ + NADH  (cytoplasm)
   Genes: 420247.6.peg.940

7. D-Glyceraldehyde-3-phosphate:NADP+ oxidoreductase(phosphorylating) (GAPD_NADP), EC 1.2.1.13, 1.2.1.59
   Glyceraldehyde 3-phosphate + NADP+ + phosphate <-> 3-Phospho-D-glyceroyl phosphate + H+ + NADPH  (cytoplasm)
   Genes: 420247.6.peg.940

8. Phosphoglycerate Kinase (PGK), EC 2.7.2.3
   3-Phospho-D-glycerate + ATP <-> 3-Phospho-D-glyceroyl phosphate + ADP  (cytoplasm)
   Genes: 420247.6.peg.896

9. Fructose-Bisphosphatase (FBP), EC 3.1.3.11
   D-Fructose 1,6-bisphosphate + H2O -> D-Fructose 6-phosphate + phosphate  (cytoplasm)
   Genes: peg.611

10. pyruvate dehydrogenase (dihydrolipoamide dehydrogenase) (PDHc), EC 1.8.1.4
   dihydrolipoamide + NAD+ -> H+ + lipoamide + NADH  (cytoplasm)
   Genes: peg.634

11. Phosphoglycerate Mutase (PGM), EC 5.4.2.1, 5.4.2.11, 5.4.2.12
   D-Glycerate 2-phosphate <-> 3-Phospho-D-glycerate  (cytoplasm)
   Genes: 420247.6.peg.640

12. phosphoenolpyruvate synthase (PPS), EC 2.7.9.2
   ATP + H2O + pyruvate -> AMP + 2 H+ + Phosphoenolpyruvate + phosphate  (cytoplasm)
   Genes: peg.985

Genes: 420247.6.peg.1406, peg.611, 420247.6.peg.940, peg.634, 420247.6.peg.896, 420247.6.peg.640, peg.985, 420247.6.peg.897